AGORA2 Helicobacter pylori NQ4228: Lysine metabolism
Organism: Helicobacter pylori NQ4228
13 reactions and 18 genes.
Reactions are grouped by the subsystem they have in other AGORA2 strains.

1. Lysine biosynthesis AAA pathway 2/AcetylCoA to Lysine (ACCOALYS2)
   N2-Acetyl-L-aminoadipyl-delta-phosphate + NADPH => N2-Acetyl-L-aminoadipate semialdehyde + NADP+ + phosphate  (cytoplasm)
   Genes: WP_000860931.1 or DV45_RS09060
   MetaNetX MNXR22677

2. N2-(D-1-carboxylethyl)-L-lysine:NADP+ oxidoreductase (L-lysine-forming) (CELYSOR)
   H2O + Lysopine + NADP+ <=> H+ + L-lysine + NADPH + Pyruvate  (cytoplasm)
   Genes: WP_000404521.1 or DV45_RS08895

3. lysine decarboxylase (LYSDC), EC 4.1.1.18
   H+ + L-lysine => 1,5-Diaminopentane + CO2  (cytoplasm)
   Genes: DV45_RS05990 or WP_001158594.1
   MetaNetX MNXR3346

4. 4-hydroxy-tetrahydrodipicolinate synthase (4HTHDS)
   L-Aspartate 4-semialdehyde + Pyruvate <=> 4-hydroxy-tetrahydrodipicolinate + H2O + H+  (cytoplasm)
   Genes: 992025.3.898.peg

5. 4-hydroxy-tetrahydrodipicolinate reductase (4HTHDR)
   4-hydroxy-tetrahydrodipicolinate + H+ + NADH <=> H2O + NAD+ + 2,3,4,5-Tetrahydrodipicolinate  (cytoplasm)
   Genes: 992025.3.955.peg

6. tetrahydrodipicolinate succinylase (THDPS), EC 2.3.1.117
   H2O + Succinyl-CoA + 2,3,4,5-Tetrahydrodipicolinate => CoA + N-Succinyl-2-L-amino-6-oxoheptanedioate  (cytoplasm)
   Genes: 992025.3.1075.peg
   MetaNetX MNXR5036

7. succinyldiaminopimelate transaminase (SDPTA), EC 2.6.1.17
   2-Oxoglutarate + N-Succinyl-LL-2,6-diaminoheptanedioate <=> L-glutamate + N-Succinyl-2-L-amino-6-oxoheptanedioate  (cytoplasm)
   Genes: 992025.3.1073_9.peg
   MetaNetX MNXR32377

8. N6-(L-1,3-Dicarboxypropyl)-L-lysine:NAD+ oxidoreductase (SACCRPOR)
   H2O + NAD+ + L-saccharopinate(1-) <=> L-allysine + L-glutamate + H+ + NADH  (cytoplasm)
   Genes: WP_025446019.1
   MetaNetX MNXR70279

9. N-acetyl-L,L-diaminopimelate deacetylase (DAPDA), EC 3.5.1.47
   H2O + N6-Acetyl-LL-2,6-diaminoheptanedioate <=> LL-2,6-Diaminoheptanedioate + Acetate  (cytoplasm)
   Genes: 992025.3.1010_17.peg
   MetaNetX MNXR6536

10. diaminopimelate epimerase (DAPE), EC 5.1.1.7
   LL-2,6-Diaminoheptanedioate <=> meso-2,6-Diaminoheptanedioate  (cytoplasm)
   Genes: DV45_RS07100 or WP_000232369.1
   MetaNetX MNXR1432

11. diaminopimelate decarboxylase (DAPDC), EC 4.1.1.20
   meso-2,6-Diaminoheptanedioate + H+ => CO2 + L-lysine  (cytoplasm)
   Genes: 992025.3.148_21.peg or 992025.3.894_21.peg
   MetaNetX MNXR1430

12. succinyl-diaminopimelate desuccinylase (SDPDS), EC 3.5.1.18
   H2O + N-Succinyl-LL-2,6-diaminoheptanedioate => LL-2,6-Diaminoheptanedioate + Succinate  (cytoplasm)
   Genes: 992025.3.444.peg
   MetaNetX MNXR4792

13. rxn01421 (r0396)
   2-oxoadipate(2-) + NAD+ + Ammonium <=> 2-aminomuconate(2-) + H2O + H+ + NADH  (cytoplasm)
   Genes: WP_001169383.1

Genes: 992025.3.955.peg, 992025.3.898.peg, WP_000860931.1, DV45_RS09060, WP_000404521.1, DV45_RS08895, 992025.3.1010_17.peg, 992025.3.148_21.peg, 992025.3.894_21.peg, DV45_RS07100, WP_000232369.1, DV45_RS05990, WP_001158594.1, WP_025446019.1, 992025.3.444.peg, 992025.3.1073_9.peg, 992025.3.1075.peg, WP_001169383.1